ModelinRefCondition_rib_D_c (bgoli/cbmpy-dev): Cell Envelope Biosynthesis
Organism: an organism or community that the file does not name
70 reactions.
The model file names no subsystems; reactions are grouped by the subsystem or pathway that their identifiers have in BiGG, VMH, KEGG or MetaCyc, so a group may be only a fragment of its pathway.

- L-Glutamine + D-Fructose 6-phosphate => L-Glutamate + D-Glucosamine 6-phosphate in the cytosol. glutamine-fructose-6-phosphate transaminase (EC 2.6.1.16), no gene assigned.
- D-Glucosamine 1-phosphate <=> D-Glucosamine 6-phosphate in the cytosol. phosphoglucosamine mutase (EC 5.4.2.10), no gene assigned.
- D-Glutamate <=> L-Glutamate in the cytosol. glutamate racemase (EC 5.1.1.3), no gene assigned.
- H+ + NADPH + Acetoacetyl-ACP <=> (3R)-3-Hydroxyacyl-[acyl-carrier protein] + NADP+ in the cytosol. 3-oxoacyl-[acyl-carrier-protein] reductase (n-C4_0) (EC 1.1.1.100), no gene assigned.
- (3R)-3-Hydroxyacyl-[acyl-carrier protein] => H2O + But-2-enoyl-[acyl-carrier protein] in the cytosol. 3-hydroxyacyl-[acyl-carrier-protein] dehydratase (n-C4_0) (EC 4.2.1.58), no gene assigned.
- H+ + But-2-enoyl-[acyl-carrier protein] + NADPH => NADP+ + Butyryl-ACP (n-C4_0ACP) in the cytosol. enoyl-[acyl-carrier-protein] reductase (NADPH) (n-C4_0) (EC 2.3.1.86), no gene assigned.
- H+ + Malonyl-[acyl-carrier protein] + Butyryl-ACP (n-C4_0ACP) => CO2 + 3-Oxohexanoyl-[acyl-carrier protein] + acyl carrier protein in the cytosol. 3-oxoacyl-[acyl-carrier-protein] synthase (n-C6_0) (EC 2.3.1.86), no gene assigned.
- H+ + NADPH + 3-Oxohexanoyl-[acyl-carrier protein] <=> (R)-3-Hydroxyhexanoyl-[acyl-carrier protein] + NADP+ in the cytosol. 3-oxoacyl-[acyl-carrier-protein] reductase (n-C6_0) (EC 1.1.1.100, 2.3.1.-, 2.3.1.85), no gene assigned.
- (R)-3-Hydroxyhexanoyl-[acyl-carrier protein] => H2O + trans-Hex-2-enoyl-[acyl-carrier protein] in the cytosol. 3-hydroxyacyl-[acyl-carrier-protein] dehydratase (n-C6_0) (EC 2.3.1.-, 2.3.1.85, 2.3.1.86), no gene assigned.
- H+ + trans-Hex-2-enoyl-[acyl-carrier protein] + NADPH => NADP+ + Hexanoyl-ACP (n-C6_0ACP) in the cytosol. enoyl-[acyl-carrier-protein] reductase (NADPH) (n-C6_0) (EC 2.3.1.86), no gene assigned.
- H+ + Malonyl-[acyl-carrier protein] + Hexanoyl-ACP (n-C6_0ACP) => CO2 + 3-Oxooctanoyl-[acyl-carrier protein] + acyl carrier protein in the cytosol. 3-oxoacyl-[acyl-carrier-protein] synthase (n-C8_0) (EC 2.3.1.86), no gene assigned.
- H+ + NADPH + 3-Oxooctanoyl-[acyl-carrier protein] <=> (R)-3-Hydroxyoctanoyl-[acyl-carrier protein] + NADP+ in the cytosol. 3-oxoacyl-[acyl-carrier-protein] reductase (n-C8_0) (EC 1.1.1.100, 2.3.1.-, 2.3.1.85), no gene assigned.
- (R)-3-Hydroxyoctanoyl-[acyl-carrier protein] => H2O + trans-Oct-2-enoyl-[acyl-carrier protein] in the cytosol. 3-hydroxyacyl-[acyl-carrier-protein] dehydratase (n-C8_0) (EC 2.3.1.-, 2.3.1.85, 2.3.1.86), no gene assigned.
- H+ + trans-Oct-2-enoyl-[acyl-carrier protein] + NADPH => NADP+ + Octanoyl-ACP (n-C8_0ACP) in the cytosol. enoyl-[acyl-carrier-protein] reductase (NADPH) (n-C8_0) (EC 2.3.1.86), no gene assigned.
- H+ + Malonyl-[acyl-carrier protein] + Octanoyl-ACP (n-C8_0ACP) => CO2 + 3-Oxodecanoyl-[acyl-carrier protein] + acyl carrier protein in the cytosol. 3-oxoacyl-[acyl-carrier-protein] synthase (n-C10_0) (EC 2.3.1.86), no gene assigned.
- H+ + 3-Oxodecanoyl-[acyl-carrier protein] + NADPH <=> (R)-3-Hydroxydecanoyl-[acyl-carrier protein] + NADP+ in the cytosol. 3-oxoacyl-[acyl-carrier-protein] reductase (n-C10_0) (EC 1.1.1.100, 2.3.1.-, 2.3.1.85), no gene assigned.
- (R)-3-Hydroxydecanoyl-[acyl-carrier protein] => H2O + trans-Dec-2-enoyl-[acyl-carrier protein] in the cytosol. 3-hydroxyacyl-[acyl-carrier-protein] dehydratase (n-C10_0) (EC 2.3.1.-, 2.3.1.85, 2.3.1.86), no gene assigned.
- H+ + trans-Dec-2-enoyl-[acyl-carrier protein] + NADPH => NADP+ + Decanoyl-ACP (n-C10_0ACP) in the cytosol. enoyl-[acyl-carrier-protein] reductase (NADPH) (n-C10_0) (EC 2.3.1.86), no gene assigned.
- H+ + Malonyl-[acyl-carrier protein] + Decanoyl-ACP (n-C10_0ACP) => CO2 + 3-Oxododecanoyl-[acyl-carrier protein] + acyl carrier protein in the cytosol. 3-oxoacyl-[acyl-carrier-protein] synthase (n-C12_0) (EC 2.3.1.86), no gene assigned.
- H+ + NADPH + 3-Oxododecanoyl-[acyl-carrier protein] <=> (R)-3-Hydroxydodecanoyl-[acyl-carrier protein] + NADP+ in the cytosol. 3-oxoacyl-[acyl-carrier-protein] reductase (n-C12_0) (EC 1.1.1.100, 2.3.1.-, 2.3.1.85), no gene assigned.
- (R)-3-Hydroxydodecanoyl-[acyl-carrier protein] => H2O + trans-Dodec-2-enoyl-[acyl-carrier protein] in the cytosol. 3-hydroxyacyl-[acyl-carrier-protein] dehydratase (n-C12_0) (EC 2.3.1.-, 2.3.1.85, 2.3.1.86), no gene assigned.
- H+ + trans-Dodec-2-enoyl-[acyl-carrier protein] + NADPH => NADP+ + Dodecanoyl-ACP (n-C12_0ACP) in the cytosol. enoyl-[acyl-carrier-protein] reductase (NADPH) (n-C12_0) (EC 2.3.1.86), no gene assigned.
- H+ + Malonyl-[acyl-carrier protein] + Dodecanoyl-ACP (n-C12_0ACP) => CO2 + 3-Oxotetradecanoyl-[acyl-carrier protein] + acyl carrier protein in the cytosol. 3-oxoacyl-[acyl-carrier-protein] synthase (n-C14_0) (EC 2.3.1.86), no gene assigned.
- H+ + NADPH + 3-Oxotetradecanoyl-[acyl-carrier protein] => (R)-3-Hydroxytetradecanoyl-[acyl-carrier protein] + NADP+ in the cytosol. 3-oxoacyl-[acyl-carrier-protein] reductase (n-C14_0) (EC 1.1.1.100, 2.3.1.-, 2.3.1.85), no gene assigned.
- (R)-3-Hydroxytetradecanoyl-[acyl-carrier protein] => H2O + trans-Tetradec-2-enoyl-[acyl-carrier protein] in the cytosol. 3-hydroxyacyl-[acyl-carrier-protein] dehydratase (n-C14_0) (EC 2.3.1.-, 2.3.1.85, 2.3.1.86), no gene assigned.
- H+ + trans-Tetradec-2-enoyl-[acyl-carrier protein] + NADPH => NADP+ + Myristoyl-ACP (n-C14_0ACP) in the cytosol. enoyl-[acyl-carrier-protein] reductase (NADPH) (n-C14_0) (EC 2.3.1.86), no gene assigned.
- H+ + Malonyl-[acyl-carrier protein] + Myristoyl-ACP (n-C14_0ACP) => CO2 + 3-Oxohexadecanoyl-[acyl-carrier protein] + acyl carrier protein in the cytosol. 3-oxoacyl-[acyl-carrier-protein] synthase (n-C16_0) (EC 2.3.1.86), no gene assigned.
- H+ + NADPH + 3-Oxohexadecanoyl-[acyl-carrier protein] <=> R-3-hydroxypalmitoyl-[acyl-carrier protein] + NADP+ in the cytosol. 3-oxoacyl-[acyl-carrier-protein] reductase (n-C16_0) (EC 1.1.1.100, 2.3.1.-, 2.3.1.85), no gene assigned.
- R-3-hydroxypalmitoyl-[acyl-carrier protein] => H2O + trans-Hexadec-2-enoyl-[acyl-carrier protein] in the cytosol. 3-hydroxyacyl-[acyl-carrier-protein] dehydratase (n-C16_0) (EC 2.3.1.-, 2.3.1.85, 2.3.1.86), no gene assigned.
- H+ + trans-Hexadec-2-enoyl-[acyl-carrier protein] + NADPH => NADP+ + Palmitoyl-ACP (n-C16_0ACP) in the cytosol. enoyl-[acyl-carrier-protein] reductase (NADPH) (n-C16_0) (EC 1.3.1.10), no gene assigned.
- H+ + Malonyl-[acyl-carrier protein] + Palmitoyl-ACP (n-C16_0ACP) => CO2 + 3-Oxooctadecanoyl-[acyl-carrier protein] + acyl carrier protein in the cytosol. 3-oxoacyl-[acyl-carrier-protein] synthase (n-C18_0) (EC 2.3.1.41), no gene assigned.
- H+ + NADPH + 3-Oxooctadecanoyl-[acyl-carrier protein] => (R)-3-Hydroxyoctadecanoyl-[acyl-carrier protein] + NADP+ in the cytosol. 3-oxoacyl-[acyl-carrier-protein] reductase (n-C18_0) (EC 1.1.1.100), no gene assigned.
- (R)-3-Hydroxyoctadecanoyl-[acyl-carrier protein] => H2O + trans-octadec-2-enoyl-[acyl-carrier protein] in the cytosol. 3-hydroxyacyl-[acyl-carrier-protein] dehydratase (n-C18_0) (EC 2.3.1.-, 4.2.1.-, 4.2.1.61), no gene assigned.
- H+ + trans-octadec-2-enoyl-[acyl-carrier protein] + NADPH => NADP+ + Octadecanoyl-ACP (n-C18_0ACP) in the cytosol. enoyl-[acyl-carrier-protein] reductase (NADPH) (n-C18_0) (EC 1.3.1.10), no gene assigned.
- trans-Dec-2-enoyl-[acyl-carrier protein] <=> cis-dec-3-enoyl-[acyl-carrier protein] (n-C10_1) in the cytosol. trans-2-decenoyl-ACP isomerase, no gene assigned.
- H+ + Malonyl-[acyl-carrier protein] + cis-dec-3-enoyl-[acyl-carrier protein] (n-C10_1) => CO2 + 3-oxo-cis-dodec-5-enoyl-[acyl-carrier protein] + acyl carrier protein in the cytosol. 3-oxoacyl-[acyl-carrier-protein] synthase (n-C12_1) (EC 2.3.1.41), no gene assigned.
- H+ + NADPH + 3-oxo-cis-dodec-5-enoyl-[acyl-carrier protein] => (R)-3-hydroxy-cis-dodec-5-enoyl-[acyl-carrier protein] + NADP+ in the cytosol. 3-oxoacyl-[acyl-carrier-protein] reductase (n-C12_1) (EC 1.1.1.100), no gene assigned.
- (R)-3-hydroxy-cis-dodec-5-enoyl-[acyl-carrier protein] => H2O + trans-3-cis-5-dodecenoyl-[acyl-carrier protein] in the cytosol. 3-hydroxyacyl-[acyl-carrier-protein] dehydratase (n-C12_1) (EC 4.2.1.61), no gene assigned.
- H+ + trans-3-cis-5-dodecenoyl-[acyl-carrier protein] + NADPH => NADP+ + cis-dodec-5-enoyl-[acyl-carrier protein] (n-C12_1) in the cytosol. enoyl-[acyl-carrier-protein] reductase (NADPH) (n-C12_1) (EC 1.3.1.10), no gene assigned.
- H+ + Malonyl-[acyl-carrier protein] + cis-dodec-5-enoyl-[acyl-carrier protein] (n-C12_1) => CO2 + 3-oxo-cis-myristol-7-eoyl-[acyl-carrier protein] + acyl carrier protein in the cytosol. 3-oxoacyl-[acyl-carrier-protein] synthase (n-C14_1) (EC 2.3.1.41), no gene assigned.
- H+ + NADPH + 3-oxo-cis-myristol-7-eoyl-[acyl-carrier protein] => (R)-3-hydroxy-cis-myristol-7-eoyl-[acyl-carrier protein] + NADP+ in the cytosol. 3-oxoacyl-[acyl-carrier-protein] reductase (n-C14_1) (EC 1.1.1.100), no gene assigned.
- (R)-3-hydroxy-cis-myristol-7-eoyl-[acyl-carrier protein] => H2O + trans-3-cis-7-myristoleoyl-[acyl-carrier protein] in the cytosol. 3-hydroxyacyl-[acyl-carrier-protein] dehydratase (n-C14_1) (EC 4.2.1.61), no gene assigned.
- H+ + trans-3-cis-7-myristoleoyl-[acyl-carrier protein] + NADPH => NADP+ + cis-tetradec-7-enoyl-[acyl-carrier protein] (n-C14_1) in the cytosol. enoyl-[acyl-carrier-protein] reductase (NADPH) (n-C14_1) (EC 1.3.1.10), no gene assigned.
- H+ + Malonyl-[acyl-carrier protein] + cis-tetradec-7-enoyl-[acyl-carrier protein] (n-C14_1) => CO2 + 3-oxo-cis-palm-9-eoyl-[acyl-carrier protein] + acyl carrier protein in the cytosol. 3-oxoacyl-[acyl-carrier-protein] synthase (n-C16_1) (EC 2.3.1.41), no gene assigned.
- H+ + NADPH + 3-oxo-cis-palm-9-eoyl-[acyl-carrier protein] => (R)-3-hydroxy-cis-palm-9-eoyl-[acyl-carrier protein] + NADP+ in the cytosol. 3-oxoacyl-[acyl-carrier-protein] reductase (n-C16_1) (EC 1.1.1.100), no gene assigned.
- (R)-3-hydroxy-cis-palm-9-eoyl-[acyl-carrier protein] => H2O + trans-3-cis-9-palmitoleoyl-[acyl-carrier protein] in the cytosol. 3-hydroxyacyl-[acyl-carrier-protein] dehydratase (n-C16_1) (EC 4.2.1.61), no gene assigned.
- H+ + trans-3-cis-9-palmitoleoyl-[acyl-carrier protein] + NADPH => NADP+ + cis-hexadec-9-enoyl-[acyl-carrier protein] (n-C16_1) in the cytosol. enoyl-[acyl-carrier-protein] reductase (NADPH) (n-C16_1) (EC 1.3.1.10), no gene assigned.
- H+ + Malonyl-[acyl-carrier protein] + cis-hexadec-9-enoyl-[acyl-carrier protein] (n-C16_1) => CO2 + 3-oxo-cis-vacc-11-enoyl-[acyl-carrier protein] + acyl carrier protein in the cytosol. 3-oxoacyl-[acyl-carrier-protein] synthase (n-C18_1) (EC 2.3.1.179), no gene assigned.
- H+ + NADPH + 3-oxo-cis-vacc-11-enoyl-[acyl-carrier protein] => (R)-3-hydroxy-cis-vacc-11-enoyl-[acyl-carrier protein] + NADP+ in the cytosol. 3-oxoacyl-[acyl-carrier-protein] reductase (n-C18_1) (EC 1.1.1.100), no gene assigned.
- (R)-3-hydroxy-cis-vacc-11-enoyl-[acyl-carrier protein] => H2O + trans-3-cis-11-vacceoyl-[acyl-carrier protein] in the cytosol. 3-hydroxyacyl-[acyl-carrier-protein] dehydratase (n-C18_1) (EC 4.2.1.61), no gene assigned.
- H+ + trans-3-cis-11-vacceoyl-[acyl-carrier protein] + NADPH => NADP+ + cis-octadec-11-enoyl-[acyl-carrier protein] (n-C18_1) in the cytosol. enoyl-[acyl-carrier-protein] reductase (NADPH) (n-C18_1) (EC 1.3.1.10), no gene assigned.
- ATP + 2 D-Alanine <=> ADP + H+ + Phosphate + D-Alanyl-D-alanine in the cytosol. D-alanine-D-alanine ligase (reversible) (EC 6.3.2.4), no gene assigned.
- ATP + D-Alanyl-D-alanine + UDP-N-acetylmuramoyl-L-alanyl-D-gamma-glutamyl-meso-2,6-diaminopimelate => ADP + H+ + Phosphate + UDP-N-acetylmuramoyl-L-alanyl-D-glutamyl-meso-2,6-diaminopimeloyl-D-alanyl-D-alanine in the cytosol. UDP-N-acetylmuramoyl-L-alanyl-D-glutamyl-meso-2,6-diaminopimeloyl-D-alanyl-D-alanine synthetase (EC 6.3.2.10), no gene assigned.
- Undecaprenyl phosphate + UDP-N-acetylmuramoyl-L-alanyl-D-glutamyl-meso-2,6-diaminopimeloyl-D-alanyl-D-alanine => UMP + Undecaprenyl-diphospho-N-acetylmuramoyl-L-alanyl-D-glutamyl-meso-2,6-diaminopimeloyl-D-alanyl-D-alanine in the cytosol. phospho-N-acetylmuramoyl-pentapeptide-transferase (meso-2,6-diaminopimelate) (EC 2.7.8.13), no gene assigned.
- Undecaprenyl-diphospho-N-acetylmuramoyl-L-alanyl-D-glutamyl-meso-2,6-diaminopimeloyl-D-alanyl-D-alanine + UDP-N-acetyl-D-glucosamine => H+ + UDP + Undecaprenyl-diphospho-N-acetylmuramoyl-(N-acetylglucosamine)-L-ala-D-glu-meso-2,6-diaminopimeloyl-D-ala-D-ala in the cytosol. UDP-N-acetylglucosamine-N-acetylmuramyl-(pentapeptide)pyrophosphoryl-undecaprenol N-acetylglucosamine transferase (EC 2.4.1.227), no gene assigned.
- H+ + GDP + D-Mannose 1-phosphate => Phosphate + GDP-D-mannose in the cytosol. mannose-1-phosphate guanylyltransferase(GDP) (EC 2.7.7.22), no gene assigned.
- GDP-D-mannose => H2O + GDP-4-dehydro-6-deoxy-D-mannose in the cytosol. GDP-D-mannose dehydratase (EC 4.2.1.47), no gene assigned.
- H2O + Undecaprenyl diphosphate => H+ + Phosphate + Undecaprenyl phosphate in the cytosol. undecaprenyl-diphosphatase, no gene assigned.
- H+ + dTTP + D-Glucose 1-phosphate => Diphosphate + dTDPglucose in the cytosol. glucose-1-phosphate thymidylyltransferase (EC 2.7.7.24), no gene assigned.
- dTDPglucose => H2O + dTDP-4-dehydro-6-deoxy-D-glucose in the cytosol. dTDPglucose 4,6-dehydratase (EC 4.2.1.46), no gene assigned.
- dTDP-4-dehydro-6-deoxy-D-glucose => dTDP-4-dehydro-6-deoxy-L-mannose in the cytosol. dTDP-4-dehydrorhamnose 3,5-epimerase (EC 5.1.3.13), no gene assigned.
- H+ + NADPH + dTDP-4-dehydro-6-deoxy-L-mannose => NADP+ + dTDP-L-rhamnose in the cytosol. dTDP-4-dehydrorhamnose reductase (EC 1.1.1.133), no gene assigned.
- H2O + 1D-myo-Inositol 1-phosphate => Phosphate + myo-Inositol in the cytosol. myo-inositol 1-phosphatase (EC 3.1.3.25), no gene assigned.
- Acetyl-CoA + D-Glucosamine 1-phosphate => H+ + CoA + N-Acetyl-D-glucosamine 1-phosphate in the cytosol. glucosamine-1-phosphate N-acetyltransferase (EC 2.3.1.157, 2.3.1.4), no gene assigned.
- H+ + UTP + N-Acetyl-D-glucosamine 1-phosphate => Diphosphate + UDP-N-acetyl-D-glucosamine in the cytosol. UDP-N-acetylglucosamine diphosphorylase (EC 2.7.7.23), no gene assigned.
- Phosphoenolpyruvate + UDP-N-acetyl-D-glucosamine => Phosphate + UDP-N-acetyl-3-O-(1-carboxyvinyl)-D-glucosamine in the cytosol. UDP-N-acetylglucosamine 1-carboxyvinyltransferase (EC 2.5.1.7), no gene assigned.
- H+ + NADPH + UDP-N-acetyl-3-O-(1-carboxyvinyl)-D-glucosamine => NADP+ + UDP-N-acetylmuramate in the cytosol. UDP-N-acetylenolpyruvoylglucosamine reductase (EC 1.3.1.98), no gene assigned.
- ATP + L-Alanine + UDP-N-acetylmuramate => ADP + H+ + Phosphate + UDP-N-acetylmuramoyl-L-alanine in the cytosol. UDP-N-acetylmuramoyl-L-alanine synthetase (EC 6.3.2.8), no gene assigned.
- ATP + D-Glutamate + UDP-N-acetylmuramoyl-L-alanine => ADP + H+ + Phosphate + UDP-N-acetylmuramoyl-L-alanyl-D-glutamate in the cytosol. UDP-N-acetylmuramoyl-L-alanyl-D-glutamate synthetase (EC 6.3.2.9), no gene assigned.
- ATP + meso-2,6-Diaminoheptanedioate + UDP-N-acetylmuramoyl-L-alanyl-D-glutamate => ADP + H+ + Phosphate + UDP-N-acetylmuramoyl-L-alanyl-D-gamma-glutamyl-meso-2,6-diaminopimelate in the cytosol. UDP-N-acetylmuramoyl-L-alanyl-D-glutamyl-meso-2,6-diaminopimelate synthetase (EC 6.3.2.13), no gene assigned.